Mergem of draft translated to metanetx (mergem v1.1.0) (natJimenez/eukaryo_methods): L-arginine biosynthesis IV (archaebacteria)
Organism: an organism or community that the file does not name
4 reactions and 6 genes.
The model file names no subsystems; reactions are grouped by the subsystem or pathway that their identifiers have in BiGG, VMH, KEGG or MetaCyc, so a group may be only a fragment of its pathway.

- 2 ATP + L-glutamine + hydrogencarbonate + H2O -> L-glutamate + carbamoyl phosphate + 2 ADP + phosphate + 2 H+ in the cytosol. carbamoyl phosphate synthetase, encoded by gp_EGV__NINE____ONE____NINE____FOUR____TWO______FOUR____SIX______ONE__ or gp_EGV__NINE____FIVE____EIGHT____SEVEN____ONE______FOUR____SIX______ONE__.
- L-ornithine + carbamoyl phosphate <-> H+ + L-citrulline + phosphate in the cytosol. ornithine carbamoyltransferase, encoded by gp_EGV__NINE____SIX____FIVE____FOUR____THREE______FOUR____SIX______ONE__.
- L-aspartate + L-citrulline + ATP -> H+ + L-arginino-succinate + diphosphate + AMP in the cytosol. argininosuccinate synthase, encoded by gp_EGW__ONE____FOUR____FIVE____EIGHT____SIX______FOUR____SIX______ONE__ or gp_EGW__ONE____FOUR____ZERO____SIX____ZERO______FOUR____SIX______ONE__.
- L-arginino-succinate <-> fumarate + L-arginine in the cytosol. argininosuccinate lyase, encoded by gp_EGW__ONE____TWO____SIX____SIX____SIX______FOUR____SIX______ONE__.